Transport, extracellular in an organism or community that the file does not name
Subsystem of GintestinalisAssemblageADH (maureencarey/paradigm), a genome-scale metabolic model of an organism or community that the file does not name. It holds 45 reactions and 6 genes.
The model file names no subsystems; reactions are grouped by the subsystem or pathway that their identifiers have in BiGG, VMH, KEGG or MetaCyc, so a group may be only a fragment of its pathway.

- Ergosterol [extracellular space] => Ergosterol [cytosol]. Ergosterol reversible transport, encoded by DHA2_42048-t26_1-p1. MetaNetX MNXR97950.
- Zymosterol [extracellular space] => Zymosterol [cytosol]. Zymosterol reversible transport, encoded by DHA2_42048-t26_1-p1. MetaNetX MNXR105285.
- ATP [cytosol] + 2 Calcium [cytosol] + H2O [cytosol] => ADP [cytosol] + 2 Calcium [extracellular space] + H+ [extracellular space] + Phosphate [cytosol]. CAATPS, encoded by DHA2_92246-t26_1-p1. MetaNetX MNXR96438.
- ATP [cytosol] + H2O [cytosol] + Phosphatidylethanolamine (18:0/18:2(9Z,12Z)) [cytosol] => ADP [cytosol] + H+ [cytosol] + Phosphatidylethanolamine (18:0/18:2(9Z,12Z)) [extracellular space] + Phosphate [cytosol]. Aminophospholipid translocase (pe1801829Z12Z), extracellular, encoded by DHA2_10019-t26_1-p1 or DHA2_101810-t26_1-p1. MetaNetX MNXR102447.
- ATP [cytosol] + H2O [cytosol] + Phosphatidylethanolamine (18:1(11Z)/18:2(9Z,12Z)) [cytosol] => ADP [cytosol] + H+ [cytosol] + Phosphatidylethanolamine (18:1(11Z)/18:2(9Z,12Z)) [extracellular space] + Phosphate [cytosol]. Aminophospholipid translocase (pe18111Z1829Z12Z), extracellular, encoded by DHA2_10019-t26_1-p1 or DHA2_101810-t26_1-p1. MetaNetX MNXR102452.
- ATP [cytosol] + H2O [cytosol] + Phosphatidylethanolamine (18:1(11Z)/18:3(5Z,9Z,12Z)) [cytosol] => ADP [cytosol] + H+ [cytosol] + Phosphatidylethanolamine (18:1(11Z)/18:3(5Z,9Z,12Z)) [extracellular space] + Phosphate [cytosol]. Aminophospholipid translocase (pe18111Z1835Z9Z12Z), extracellular, encoded by DHA2_10019-t26_1-p1 or DHA2_101810-t26_1-p1. MetaNetX MNXR102453.
- ATP [cytosol] + H2O [cytosol] + Phosphatidylethanolamine (18:1(9Z)/18:1(9Z)) [cytosol] => ADP [cytosol] + H+ [cytosol] + Phosphatidylethanolamine (18:1(9Z)/18:1(9Z)) [extracellular space] + Phosphate [cytosol]. Aminophospholipid translocase (pe1819Z1819Z), extracellular, encoded by DHA2_10019-t26_1-p1 or DHA2_101810-t26_1-p1. MetaNetX MNXR102455.
- ATP [cytosol] + H2O [cytosol] + Phosphatidylethanolamine (18:1(9Z)/18:4(5Z,9Z,12Z,15Z)) [cytosol] => ADP [cytosol] + H+ [cytosol] + Phosphatidylethanolamine (18:1(9Z)/18:4(5Z,9Z,12Z,15Z)) [extracellular space] + Phosphate [cytosol]. Aminophospholipid translocase (pe1819Z1845Z9Z12Z15Z), extracellular, encoded by DHA2_10019-t26_1-p1 or DHA2_101810-t26_1-p1. MetaNetX MNXR102458.
- ATP [cytosol] + H2O [cytosol] + Phosphatidylglycerophosphate (1-(11Z)-octadecenoyl,2-hexadecanoyl, 18:1(11Z)/16:0) [cytosol] => ADP [cytosol] + H+ [cytosol] + Phosphatidylglycerophosphate (1-(11Z)-octadecenoyl,2-hexadecanoyl, 18:1(11Z)/16:0) [extracellular space] + Phosphate [cytosol]. Aminophospholipid translocase (pgp18111Z160), extracellular, encoded by DHA2_10019-t26_1-p1 or DHA2_101810-t26_1-p1. MetaNetX MNXR102556.
- Fecosterol [extracellular space] => Fecosterol [cytosol]. Fecosterol reversible transport, encoded by DHA2_42048-t26_1-p1. MetaNetX MNXR99529.
- ATP [cytosol] + H2O [cytosol] + 1-Phosphatidyl-D-myo-inositol (1-(9Z)-octadecenoyl,2-hexadecanoyl, 18:1(9Z)/16:0) [cytosol] => ADP [cytosol] + H+ [cytosol] + 1-Phosphatidyl-D-myo-inositol (1-(9Z)-octadecenoyl,2-hexadecanoyl, 18:1(9Z)/16:0) [extracellular space] + Phosphate [cytosol]. Aminophospholipid translocase (pail1819Z160), extracellular, encoded by DHA2_10019-t26_1-p1 or DHA2_101810-t26_1-p1. MetaNetX MNXR102330.
- ATP [cytosol] + H2O [cytosol] + Phosphatidylethanolamine (18:0/18:1(9Z)) [cytosol] => ADP [cytosol] + H+ [cytosol] + Phosphatidylethanolamine (18:0/18:1(9Z)) [extracellular space] + Phosphate [cytosol]. Aminophospholipid translocase (pe1801819Z), extracellular, encoded by DHA2_10019-t26_1-p1 or DHA2_101810-t26_1-p1. MetaNetX MNXR102446.
- ATP [cytosol] + H2O [cytosol] + Phosphatidylethanolamine (18:1(9Z)/18:2(9Z,12Z)) [cytosol] => ADP [cytosol] + H+ [cytosol] + Phosphatidylethanolamine (18:1(9Z)/18:2(9Z,12Z)) [extracellular space] + Phosphate [cytosol]. Aminophospholipid translocase (pe1819Z1829Z12Z), extracellular, encoded by DHA2_10019-t26_1-p1 or DHA2_101810-t26_1-p1. MetaNetX MNXR102456.
- ATP [cytosol] + H2O [cytosol] + Phosphatidylglycerol (1-(11Z)-octadecenoyl,2-hexadecanoyl, 18:1(11Z)/16:0) [cytosol] => ADP [cytosol] + H+ [cytosol] + Phosphatidylglycerol (1-(11Z)-octadecenoyl,2-hexadecanoyl, 18:1(11Z)/16:0) [extracellular space] + Phosphate [cytosol]. Aminophospholipid translocase (pg18111Z160), extracellular, encoded by DHA2_10019-t26_1-p1 or DHA2_101810-t26_1-p1. MetaNetX MNXR102522.
- ATP [cytosol] + H2O [cytosol] + Phosphatidylglycerol (1-(9Z)-octadecenoyl,2-hexadecanoyl, 18:1(9Z)/16:0) [cytosol] => ADP [cytosol] + H+ [cytosol] + Phosphatidylglycerol (1-(9Z)-octadecenoyl,2-hexadecanoyl, 18:1(9Z)/16:0) [extracellular space] + Phosphate [cytosol]. Aminophospholipid translocase (pg1819Z160), extracellular, encoded by DHA2_10019-t26_1-p1 or DHA2_101810-t26_1-p1. MetaNetX MNXR102523.
- ATP [cytosol] + H2O [cytosol] + Phosphatidylglycerophosphate (1-(9Z)-octadecenoyl,2-hexadecanoyl, 18:1(9Z)/16:0) [cytosol] => ADP [cytosol] + H+ [cytosol] + Phosphatidylglycerophosphate (1-(9Z)-octadecenoyl,2-hexadecanoyl, 18:1(9Z)/16:0) [extracellular space] + Phosphate [cytosol]. Aminophospholipid translocase (pgp1819Z160), extracellular, encoded by DHA2_10019-t26_1-p1 or DHA2_101810-t26_1-p1. MetaNetX MNXR102557.
- Acetate [extracellular space] + H+ [extracellular space] => Acetate [cytosol] + H+ [cytosol]. Acetate reversible transport via proton symport, encoded by DHA2_152330-t26_1-p1. MetaNetX MNXR95429.
- Episterol [extracellular space] => Episterol [cytosol]. Episterol reversible transport, encoded by DHA2_42048-t26_1-p1. MetaNetX MNXR97944.
- ATP [cytosol] + H2O [cytosol] + Phosphatidylethanolamine (18:0/18:3(5Z,9Z,12Z)) [cytosol] => ADP [cytosol] + H+ [cytosol] + Phosphatidylethanolamine (18:0/18:3(5Z,9Z,12Z)) [extracellular space] + Phosphate [cytosol]. Aminophospholipid translocase (pe1801835Z9Z12Z), extracellular, encoded by DHA2_10019-t26_1-p1 or DHA2_101810-t26_1-p1. MetaNetX MNXR102448.
- ATP [cytosol] + H2O [cytosol] + Phosphatidylethanolamine (18:0/18:4(5Z,9Z,12Z,15Z)) [cytosol] => ADP [cytosol] + H+ [cytosol] + Phosphatidylethanolamine (18:0/18:4(5Z,9Z,12Z,15Z)) [extracellular space] + Phosphate [cytosol]. Aminophospholipid translocase (pe1801845Z9Z12Z15Z), extracellular, encoded by DHA2_10019-t26_1-p1 or DHA2_101810-t26_1-p1. MetaNetX MNXR102449.
- ATP [cytosol] + H2O [cytosol] + Phosphatidylethanolamine (18:1(11Z)/18:1(9Z)) [cytosol] => ADP [cytosol] + H+ [cytosol] + Phosphatidylethanolamine (18:1(11Z)/18:1(9Z)) [extracellular space] + Phosphate [cytosol]. Aminophospholipid translocase (pe18111Z1819Z), extracellular, encoded by DHA2_10019-t26_1-p1 or DHA2_101810-t26_1-p1. MetaNetX MNXR102451.
- ATP [cytosol] + H2O [cytosol] + Phosphatidylethanolamine (18:1(11Z)/18:4(5Z,9Z,12Z,15Z)) [cytosol] => ADP [cytosol] + H+ [cytosol] + Phosphatidylethanolamine (18:1(11Z)/18:4(5Z,9Z,12Z,15Z)) [extracellular space] + Phosphate [cytosol]. Aminophospholipid translocase (pe18111Z1845Z9Z12Z15Z), extracellular, encoded by DHA2_10019-t26_1-p1 or DHA2_101810-t26_1-p1. MetaNetX MNXR102454.
- ATP [cytosol] + H2O [cytosol] + Phosphatidylethanolamine (18:2(9Z,12Z)/18:3(5Z,9Z,12Z)) [cytosol] => ADP [cytosol] + H+ [cytosol] + Phosphatidylethanolamine (18:2(9Z,12Z)/18:3(5Z,9Z,12Z)) [extracellular space] + Phosphate [cytosol]. Aminophospholipid translocase (pe1829Z12Z1835Z9Z12Z), extracellular, encoded by DHA2_10019-t26_1-p1 or DHA2_101810-t26_1-p1. MetaNetX MNXR102460.
- ATP [cytosol] + H2O [cytosol] => ADP [cytosol] + H+ [extracellular space] + Phosphate [cytosol]. ATPase  cytosolic (EC 3.6.4.11, 3.6.3.27, 3.6.4.2, 3.6.3.15, 3.6.4.4, 3.6.3.12, 3.6.3.20, 3.6.4.9, 3.6.3.25, 3.6.3.28, 3.6.3.22, 3.6.3.5, 3.6.3.37, 3.6.3.50, 3.6.3.51, 3.6.3.6, 3.6.3.7, 3.6.4.12, 3.6.3.46, 3.6.4.3, 3.6.4.6, 3.6.3.1, 3.6.3.9, 3.6.3.19, 3.6.3.39, 3.6.3.54, 3.6.4.10, 3.6.1.3, 3.6.4.8, 3.6.3.38, 3.6.3.26, 3.6.3.3, 3.6.3.2, 3.6.3.23, 3.6.3.21, 3.6.3.29, 3.6.3.42, 3.6.3.17, 3.6.3.40, 3.6.3.32, 3.6.3.43, 3.6.3.47, 3.6.3.30, 3.6.3.31, 3.6.3.44, 3.6.3.4, 3.6.1.8, 3.6.3.48, 3.6.3.53, 3.6.4.1, 3.6.3.8, 3.6.4.5, 3.6.3.18, 3.6.3.24, 3.6.1.5, 3.6.3.36, 3.6.3.14, 3.6.3.34, 3.6.3.41, 3.6.3.35, 3.6.4.7, 3.6.3.33, 3.6.3.52, 3.6.4.13, 3.6.3.10, 3.6.3.11, 3.6.3.16, 3.6.1.15, 3.6.3.49), encoded by DHA2_96670-t26_1-p1. Rhea 13065, 13066; KEGG R00086; MetaNetX MNXR96131.
- Lanosterol [extracellular space] => Lanosterol [cytosol]. Lanosterol reversible transport, encoded by DHA2_42048-t26_1-p1. MetaNetX MNXR101014.
- ATP [cytosol] + H2O [cytosol] + 1-Phosphatidyl-D-myo-inositol (1-(11Z)-octadecenoyl,2-hexadecanoyl, 18:1(11Z)/16:0) [cytosol] => ADP [cytosol] + H+ [cytosol] + 1-Phosphatidyl-D-myo-inositol (1-(11Z)-octadecenoyl,2-hexadecanoyl, 18:1(11Z)/16:0) [extracellular space] + Phosphate [cytosol]. Aminophospholipid translocase (pail18111Z160), extracellular, encoded by DHA2_10019-t26_1-p1 or DHA2_101810-t26_1-p1. MetaNetX MNXR102329.
- ATP [cytosol] + H2O [cytosol] + Phosphatidylethanolamine (18:1(9Z)/18:3(5Z,9Z,12Z)) [cytosol] => ADP [cytosol] + H+ [cytosol] + Phosphatidylethanolamine (18:1(9Z)/18:3(5Z,9Z,12Z)) [extracellular space] + Phosphate [cytosol]. Aminophospholipid translocase (pe1819Z1835Z9Z12Z), extracellular, encoded by DHA2_10019-t26_1-p1 or DHA2_101810-t26_1-p1. MetaNetX MNXR102457.
- ATP [cytosol] + Glycine [cytosol] + H2O [cytosol] => ADP [cytosol] + Glycine [extracellular space] + H+ [cytosol] + Phosphate [cytosol]. Secretion of Glycine  via Secretory Vesicle (ATP Driven), no gene assigned.
- D-Galactose [extracellular space] + 2 H+ [extracellular space] => D-Galactose [cytosol] + 2 H+ [cytosol]. D-galactose transport  via proton symport, no gene assigned. MetaNetX MNXR100027.
- ATP [cytosol] + H2O [cytosol] + Protoheme C34H30FeN4O4 [cytosol] => ADP [cytosol] + H+ [cytosol] + Protoheme C34H30FeN4O4 [extracellular space] + Phosphate [cytosol]. Heme Transport by ABCg2, no gene assigned.
- 3 H+ [extracellular space] + 2 Sodium [cytosol] => 3 H+ [cytosol] + 2 Sodium [extracellular space]. Sodium proton antiporter (H:NA is 1.5), no gene assigned. Rhea 29248, 29247; MetaNetX MNXR101914.
- ATP [cytosol] + Calcium [cytosol] + H2O [cytosol] => ADP [cytosol] + Calcium [extracellular space] + H+ [extracellular space] + Phosphate [cytosol]. Ca ATPase, no gene assigned.
- ATP [cytosol] + H2O [cytosol] + Sulfate [cytosol] => ADP [cytosol] + H+ [cytosol] + Phosphate [cytosol] + Sulfate [extracellular space]. Active transport, no gene assigned. Rhea 10194, 10193; MetaNetX MNXR105437.
- D-Fructose [extracellular space] + Phosphoenolpyruvate [cytosol] => D-Fructose 6-phosphate [cytosol] + Pyruvate [cytosol]. Fructose transport via PEP:Pyr PTS (f6p generating), no gene assigned. MetaNetX MNXR99662.
- D-Glucose [extracellular space] + 2 H+ [extracellular space] => D-Glucose [cytosol] + 2 H+ [cytosol]. D-glucose transport in via proton symport, no gene assigned. MetaNetX MNXR100239.
- H+ [extracellular space] + Sodium [cytosol] => H+ [cytosol] + Sodium [extracellular space]. Sodium proton antiporter  HNA is 11, no gene assigned. Rhea 29420, 29419; MetaNetX MNXR101803.
- ATP [cytosol] + Reduced glutathione [cytosol] + H2O [cytosol] => ADP [cytosol] + Reduced glutathione [extracellular space] + H+ [cytosol] + Phosphate [cytosol]. ATP-binding Cassette (ABC) TCDB:3.A.1.208.15, no gene assigned. Rhea 29793, 29787; MetaNetX MNXR100447.
- ATP [cytosol] + CoA [cytosol] + Hexadecanoate (n-C16:0) [extracellular space] => AMP [cytosol] + Palmitoyl-CoA (n-C16:0CoA) [cytosol] + Diphosphate [cytosol]. Uptake of Hexadecanoate by the enterocytes (EC 6.2.1.3), no gene assigned. MetaNetX MNXR102341.
- ATP [cytosol] + CoA [cytosol] + Tetradecanoate (n-C14:0) [extracellular space] => AMP [cytosol] + Diphosphate [cytosol] + Tetradecanoyl-CoA (n-C14:0CoA) [cytosol]. Uptake of uptake of Hexadecanoate by the enterocytes by the enterocytes, no gene assigned. MetaNetX MNXR104970.
- H+ [extracellular space] + Zinc [extracellular space] => H+ [cytosol] + Zinc [cytosol]. Zinc (Zn2+)-Iron (Fe2+) Permease (Zip), Tcdb:2.A.55.2.3, no gene assigned.
- ATP [cytosol] + 3 Glycine [cytosol] + H2O [cytosol] => ADP [cytosol] + 3 Glycine [extracellular space] + H+ [cytosol] + Phosphate [cytosol]. Glycine secretion via secretory vesicle (ATP driven), no gene assigned. MetaNetX MNXR100366.
- D-Glucose [extracellular space] + H+ [extracellular space] => D-Glucose [cytosol] + H+ [cytosol]. D-glucose transport in via proton symport, no gene assigned. MetaNetX MNXR100238.
- N-Acetyl-D-mannosamine [extracellular space] + Phosphoenolpyruvate [cytosol] => N-Acetyl-D-mannosamine 6-phosphate [cytosol] + Pyruvate [cytosol]. N-acetyl-D-mannosamine transport via PTS, no gene assigned. MetaNetX MNXR95275.
- ATP [cytosol] + H2O [cytosol] + Taurocholic acid [cytosol] => ADP [cytosol] + H+ [cytosol] + Phosphate [cytosol] + Taurocholic acid [extracellular space]. ABC bile acid transporter, no gene assigned. Rhea 50055, 50054; MetaNetX MNXR104744.
- ATP [cytosol] + H2O [cytosol] + Taurocholic acid [extracellular space] => ADP [cytosol] + H+ [cytosol] + Phosphate [cytosol] + Taurocholic acid [cytosol]. Bile Acid Transport by ABCa8, no gene assigned.